Reactions with no subsystem in Escherichia coli str. K-12 substr. MG1655
Subsystem of m9-EX_glyc_e:5.0-deletion_crpContext_Model (extrevaro/e-merlin), a genome-scale metabolic model of Escherichia coli str. K-12 substr. MG1655. It holds 4 reactions and 9 genes.

1. DsbC:glutathione thiotransferase
   Protein disulfide isomerase II (oxidized) + 2 Reduced glutathione -> Protein disulfide isomerase II (reduced) + Oxidized glutathione  (periplasm)
   Genes: dsbC

2. DsbD reductase
   Fused thiol:disulfide interchange protein (oxidized) + Reduced thioredoxin -> Fused thiol:disulfide interchange protein (reduced) + Oxidized thioredoxin  (cytosol)
   Genes: (trxC and dsbD) or (trxA and dsbD)

3. Glutaredoxin reductase, EC 1.8.4.2
   Glutaredoxin (oxidized) + 2 Reduced glutathione -> Glutaredoxin (reduced) + Oxidized glutathione  (cytosol)
   Genes: grxA or grxB or grxD or grxC

4. Superoxide dismutase, EC 1.15.1.1
   2 H+ + 2 Superoxide anion -> Hydrogen peroxide + O2  (periplasm)
   Genes: sodC Closed in the default model.